Gut microbiome atlas model msp_0256: Pentose and glucuronate interconversions
Organism: Bacteroides sp. CAG:462 & sp. Marseille-P3684 (metagenomic species pangenome msp_0256)
22 reactions.
The model file names no subsystems; reactions are grouped by the subsystem or pathway that their identifiers have in BiGG, VMH, KEGG or MetaCyc, so a group may be only a fragment of its pathway.

1. UDPglucose:NAD+ oxidoreductase (rxn00211), EC 1.1.1.22
   H2O + 2 NAD + UDP-glucose => 2 NADH + 3 H+ + UDPglucuronate  (cytosol)

2. D-xylose:NADP+ 1-oxidoreductase (rxn01042), EC 1.1.1.179
   NADP + Xylose <=> NADPH + H+ + D-Xylonolactone  (cytosol)

3. D-Xylose ketol-isomerase (rxn01044), EC 5.3.1.5
   Xylose <=> D-Lyxulose  (cytosol)

4. ATP:D-xylulose 5-phosphotransferase (rxn01199), EC 2.7.1.17
   ATP + D-Lyxulose => ADP + D-Xylulose5-phosphate  (cytosol)

5. L-ribulose-5-phosphate 4-epimerase (rxn04082), EC 5.1.3.4
   L-ribulose-5-phosphate <=> D-Xylulose5-phosphate  (cytosol)

6. ATP:D-ribulose 5-phosphotransferase (rxn01114), EC 2.7.1.16, 2.7.1.47
   ATP + D-Ribulose => ADP + D-Ribulose5-phosphate  (cytosol)

7. D-Altronate hydro-lyase (rxn01122), EC 4.2.1.7
   D-Altronate => H2O + 2-keto-3-deoxygluconate  (cytosol)

8. L-Arabinose ketol-isomerase (rxn01292), EC 5.3.1.4
   L-Arabinose <=> L-Ribulose  (cytosol)

9. ATP:L-ribulose 5-phosphotransferase (rxn01763), EC 2.7.1.16
   ATP + L-Ribulose => ADP + L-ribulose-5-phosphate  (cytosol)

10. ATP:L-xylulose 5-phosphotransferase (rxn01389), EC 2.7.1.53
   ATP + L-Lyxulose => ADP + L-Xylulose 5-phosphate  (cytosol)

11. ATP:L-rhamnulose 1-phosphotransferase (rxn01390), EC 2.7.1.5
   ATP + L-Lyxulose <=> ADP + L-Xylulose 1-phosphate  (cytosol)

12. L-Xylulose 1-phosphate lactaldehyde-lyase (rxn01308), EC 4.1.2.19
   L-Xylulose 1-phosphate => Glycerone-phosphate + Glycolaldehyde  (cytosol)

13. D-Altronate:NAD+ 3-oxidoreductase (rxn01857), EC 1.1.1.58
   NAD + D-Altronate <=> NADH + H+ + D-Tagaturonate  (cytosol)

14. D-Galacturonate ketol-isomerase (rxn01457), EC 5.3.1.12
   D-Galacturonate <=> D-Tagaturonate  (cytosol)

15. 4-(4-Deoxy-alpha-D-gluc-4-enuronosyl)-D-galacturonate lyase (rxn03042), EC 4.2.2.6
   4-(4-Deoxy-alpha-D-gluc-4-enuronosyl)-D-galacturonate => 2 5-Dehydro-4-deoxy-D-glucuronate  (cytosol)

16. 5-Dehydro-4-deoxy-D-glucuronate ketol-isomerase (rxn03043), EC 5.3.1.17
   5-Dehydro-4-deoxy-D-glucuronate <=> 2,5-Diketo-3-deoxy-D-gluconate  (cytosol)

17. 2-Dehydro-3-deoxy-D-gluconate:NAD+ 5-oxidoreductase (rxn01124), EC 1.1.1.125, 1.1.1.127
   NADH + H+ + 2,5-Diketo-3-deoxy-D-gluconate => NAD + 2-keto-3-deoxygluconate  (cytosol)

18. D-mannonate hydro-lyase (rxn03885), EC 4.2.1.8
   D-Mannonate => H2O + 2-keto-3-deoxygluconate  (cytosol)

19. ATP:3-dehydro-L-gulonate 6-phosphotransferase (rxn04930), EC 2.7.1.53
   ATP + 3-Dehydro-L-gulonate => ADP + 3-keto-L-gulonate-6-phosphate  (cytosol)

20. rxn05122, EC 3.2.1.67
   H2O + Digalacturonate => 2 D-Galacturonate  (cytosol)

21. beta-D-Glucuronoside glucuronosohydrolase (rxn06005), EC 3.2.1.31
   H2O + Glucuronide => Alcohol + Glucuronate  (cytosol)

22. D-Glucuronate ketol-isomerase (rxn01080), EC 5.3.1.12
   Glucuronate <=> D-Fructuronate  (cytosol)